# Cardiolipin Biosynthesis CL(18:0/22:5(7Z,10Z,13Z,16Z,19Z)/16:1(9Z)/20:3(11Z,14Z,17Z)) (SMP0651382)

Organism: Rattus norvegicus
Category: Metabolite Pathway / Metabolic
Propagated by homology from SMP0

## Summary
Cardiolipin (CL) is an important component of the inner mitochondrial membrane where it constitutes about 20% of the total lipid composition. It is essential for the optimal function of numerous enzymes that are involved in mitochondrial energy metabolism (Wikipedia). Cardiolipin biosynthesis occurs mainly in the mitochondria, but there also exists an alternative synthesis route for CDP-diacylglycerol that takes place in the endoplasmic reticulum. This second route may supplement this pathway. All membrane-localized enzymes are coloured dark green in the image. First, dihydroxyacetone phosphate (or glycerone phosphate) from glycolysis is used by the cytosolic enzyme glycerol-3-phosphate dehydrogenase [NAD(+)] to synthesize sn-glycerol 3-phosphate. Second, the mitochondrial outer membrane enzyme glycerol-3-phosphate acyltransferase esterifies an acyl-group to the sn-1 position of sn-glycerol 3-phosphate to form 1-acyl-sn-glycerol 3-phosphate (lysophosphatidic acid or LPA). Third, the enzyme 1-acyl-sn-glycerol-3-phosphate acyltransferase converts LPA into phosphatidic acid (PA or 1,2-diacyl-sn-glycerol 3-phosphate) by esterifying an acyl-group to the sn-2 position of the glycerol backbone. PA is then transferred to the inner mitochondrial membrane to continue cardiolipin synthesis. Fourth, magnesium-dependent phosphatidate cytidylyltransferase catalyzes the conversion of PA into CDP-diacylglycerol. Fifth, CDP-diacylglycerol--glycerol-3-phosphate 3-phosphatidyltransferase synthesizes phosphatidylglycerophosphate (PGP). Sixth, phosphatidylglycerophosphatase and protein-tyrosine phosphatase dephosphorylates PGP to form phosphatidylglycerol (PG). Last, cardiolipin synthase catalyzes the synthesis of cardiolipin by transferring a phosphatidyl group from a second CDP-diacylglycerol to PG. It requires a divalent metal cation cofactor.

## References
PMID 15057822, PMID 22673903, PMID 15489334, PMID 15632090